EMBL GEMs Ruminococcus bromii YE282: Nitrogen metabolism
Organism: Ruminococcus bromii YE282
4 reactions and 1 gene.
The model file names no subsystems; reactions are grouped by the subsystem or pathway that their identifiers have in BiGG, VMH, KEGG or MetaCyc, so a group may be only a fragment of its pathway.

1. Allantoinase, EC 3.5.2.5
   Allantoin + H2O → Allantoate + H+  (cytosol)
   Genes: WP_092978045.1

2. Nitrite Reductase (Ubiquinole-8, periplasm)
   3 Ubiquinol-8 [cytosol] + 2 H+ [periplasm] + Nitrite [periplasm] → 3 Ubiquinone-8 [cytosol] + 2 H2O [periplasm] + Ammonium [periplasm]

3. Nitrite Reductase (Menaquinole-8, periplasm)
   3 Menaquinol 8 [cytosol] + 2 H+ [periplasm] + Nitrite [periplasm] → 3 Menaquinone 8 [cytosol] + 2 H2O [periplasm] + Ammonium [periplasm]

4. Ureidoglycolate hydrolase, EC 3.5.3.19
   2 H+ + H2O + (-)-Ureidoglycolate → CO2 + Glyoxylate + 2 Ammonium  (cytosol)